One subsystem of modelKMX_BGL (edkerk/pcSecYeastSpecies), a genome-scale metabolic model of an organism or community that the file does not name: 21465 reactions and 269 genes (part 14 of 97).
The model file names no subsystems; reactions are grouped by the subsystem or pathway that their identifiers have in BiGG, VMH, KEGG or MetaCyc, so a group may be only a fragment of its pathway.

1796. KLMA 30485 GPI G6 OG M1 M9 cycle accumulation sec acc kar2p complex
   150 H2O[endoplasmic reticulum] + 150 ATP [endoplasmic reticulum] + KLMA_30485_GPI_G6_OG_M1_M9_misf2 [endoplasmic reticulum] => 150 H+[endoplasmic reticulum] + 150 phosphate [endoplasmic reticulum] + 150 ADP [endoplasmic reticulum] + KLMA_30485_GPI_G6_OG_M1_M9_misfolding_acc [endoplasmic reticulum]

1797. KLMA 30497 ERAD misfold sec Kar2p complex
   45 H2O[endoplasmic reticulum] + 45 ATP [endoplasmic reticulum] + KLMA_30497 [endoplasmic reticulum] => 45 H+[endoplasmic reticulum] + 45 phosphate [endoplasmic reticulum] + 45 ADP [endoplasmic reticulum] + KLMA_30497_misf [endoplasmic reticulum]

1798. KLMA 30497 cycle accumulation sec acc kar2p complex
   450 H2O[endoplasmic reticulum] + 450 ATP [endoplasmic reticulum] + KLMA_30497_misf2 [endoplasmic reticulum] => 450 H+[endoplasmic reticulum] + 450 phosphate [endoplasmic reticulum] + 450 ADP [endoplasmic reticulum] + KLMA_30497_misfolding_acc [endoplasmic reticulum]

1799. KLMA_30497_COPII_TransM_ERGL1B_sec_Sec12p_Sar1p_Sec23p_Sec24p_Bet1p_Bos1p_complex Pre budding complex forming for soluble proteins
   H2O[endoplasmic reticulum] + GTP [endoplasmic reticulum] + KLMA_30497 [endoplasmic reticulum] => H+[endoplasmic reticulum] + GDP [endoplasmic reticulum] + phosphate [endoplasmic reticulum] + KLMA_30497_COP_coated [endoplasmic reticulum]

1800. KLMA_30497_COPII_common_ERGLA_Sec12p_Sar1p_Sec23p_Sec24p_Erv29p COPII formation
   KLMA_30497_COP_coated [endoplasmic reticulum] => KLMA 30497 COP coated [cytoplasm]

1801. KLMA_30497_COPII_common_ERGLA_Ypt1p_Uso1p_bug1p_Bet3p_Bet5p_Trs20p_Trs23p_Trs31p_Trs33p COPII fusion
   H2O [cytoplasm] + GTP [cytoplasm] + KLMA 30497 COP coated [cytoplasm] => H+ [cytoplasm] + phosphate [cytoplasm] + GDP [cytoplasm] + KLMA_30497[Golgi] [Golgi]

1802. KLMA_30505_ERNG_FLI_NG_Cwh41p_complex ER Glycan trimming I
   5 H2O[endoplasmic reticulum] + KLMA_30505_G3M9 [endoplasmic reticulum] => 5 D-glucose[endoplasmic reticulum] + KLMA_30505_G2M9 [endoplasmic reticulum]

1803. KLMA_30505_ERNG_FLII_NG_Rot2p_complex ER Glycan trimming II
   5 H2O[endoplasmic reticulum] + KLMA_30505_G2M9 [endoplasmic reticulum] => 5 D-glucose[endoplasmic reticulum] + KLMA_30505_G1M9 [endoplasmic reticulum]

1804. KLMA_30505_ERNG_FLIII_NG_Rot2p_complex ER Glycan trimming III
   5 H2O[endoplasmic reticulum] + KLMA_30505_G1M9 [endoplasmic reticulum] => 5 D-glucose[endoplasmic reticulum] + KLMA_30505_M9 [endoplasmic reticulum]

1805. KLMA_30505_ERNG_FLIV_NG_Mns1p_complex ER demanosylation I
   5 H2O[endoplasmic reticulum] + KLMA_30505_M9 [endoplasmic reticulum] => 5 D-mannose [endoplasmic reticulum] + KLMA_30505_M8 [endoplasmic reticulum]

1806. KLMA_30505_M8_COPII_TransM_ERGL1B_sec_Sec12p_Sar1p_Sec23p_Sec24p_Bet1p_Bos1p_complex Pre budding complex forming for soluble proteins
   H2O[endoplasmic reticulum] + GTP [endoplasmic reticulum] + KLMA_30505_M8 [endoplasmic reticulum] => H+[endoplasmic reticulum] + GDP [endoplasmic reticulum] + phosphate [endoplasmic reticulum] + KLMA_30505_M8_COP_coated [endoplasmic reticulum]

1807. KLMA_30505_M8_COPII_common_ERGLA_Sec12p_Sar1p_Sec23p_Sec24p_Erv29p COPII formation
   KLMA_30505_M8_COP_coated [endoplasmic reticulum] => KLMA 30505 M8 COP coated [cytoplasm]

1808. KLMA_30505_M8_COPII_common_ERGLA_Ypt1p_Uso1p_bug1p_Bet3p_Bet5p_Trs20p_Trs23p_Trs31p_Trs33p COPII fusion
   H2O [cytoplasm] + GTP [cytoplasm] + KLMA 30505 M8 COP coated [cytoplasm] => H+ [cytoplasm] + phosphate [cytoplasm] + GDP [cytoplasm] + KLMA 30505 M8[Golgi] [Golgi]

1809. KLMA 30505 M9 ERAD misfold sec Kar2p complex
   14 H2O[endoplasmic reticulum] + 14 ATP [endoplasmic reticulum] + KLMA_30505_M9 [endoplasmic reticulum] => 14 H+[endoplasmic reticulum] + 14 phosphate [endoplasmic reticulum] + 14 ADP [endoplasmic reticulum] + KLMA_30505_M9_misf [endoplasmic reticulum]

1810. KLMA_30505_M9_ER demanosylation_s_ERAD3A_sec_Mns1p_complex
   5 H2O[endoplasmic reticulum] + KLMA_30505_M9_misf_G1 [endoplasmic reticulum] => 5 D-mannose [endoplasmic reticulum] + KLMA_30505_M9_misf_G2 [endoplasmic reticulum]

1811. KLMA_30505_M9_ERNG_FL_NG_Htm1p_Pdi1P complex ER demanosylation
   5 H2O[endoplasmic reticulum] + KLMA_30505_M9_misf_G2 [endoplasmic reticulum] => 5 D-mannose [endoplasmic reticulum] + KLMA_30505_M9_misf_G3 [endoplasmic reticulum]

1812. KLMA 30505 M9 cycle accumulation sec acc kar2p complex
   140 H2O[endoplasmic reticulum] + 140 ATP [endoplasmic reticulum] + KLMA_30505_M9_misf2 [endoplasmic reticulum] => 140 H+[endoplasmic reticulum] + 140 phosphate [endoplasmic reticulum] + 140 ADP [endoplasmic reticulum] + KLMA_30505_M9_misfolding_acc [endoplasmic reticulum]

1813. KLMA 30509 ERAD misfold sec Kar2p complex
   14 H2O[endoplasmic reticulum] + 14 ATP [endoplasmic reticulum] + KLMA_30509 [endoplasmic reticulum] => 14 H+[endoplasmic reticulum] + 14 phosphate [endoplasmic reticulum] + 14 ADP [endoplasmic reticulum] + KLMA_30509_misf [endoplasmic reticulum]

1814. KLMA 30509 cycle accumulation sec acc kar2p complex
   140 H2O[endoplasmic reticulum] + 140 ATP [endoplasmic reticulum] + KLMA_30509_misf2 [endoplasmic reticulum] => 140 H+[endoplasmic reticulum] + 140 phosphate [endoplasmic reticulum] + 140 ADP [endoplasmic reticulum] + KLMA_30509_misfolding_acc [endoplasmic reticulum]

1815. KLMA_30509_COPII_TransM_ERGL1B_sec_Sec12p_Sar1p_Sec23p_Sec24p_Bet1p_Bos1p_complex Pre budding complex forming for soluble proteins
   H2O[endoplasmic reticulum] + GTP [endoplasmic reticulum] + KLMA_30509 [endoplasmic reticulum] => H+[endoplasmic reticulum] + GDP [endoplasmic reticulum] + phosphate [endoplasmic reticulum] + KLMA_30509_COP_coated [endoplasmic reticulum]

1816. KLMA_30509_COPII_common_ERGLA_Sec12p_Sar1p_Sec23p_Sec24p_Erv29p COPII formation
   KLMA_30509_COP_coated [endoplasmic reticulum] => KLMA 30509 COP coated [cytoplasm]

1817. KLMA_30509_COPII_common_ERGLA_Ypt1p_Uso1p_bug1p_Bet3p_Bet5p_Trs20p_Trs23p_Trs31p_Trs33p COPII fusion
   H2O [cytoplasm] + GTP [cytoplasm] + KLMA 30509 COP coated [cytoplasm] => H+ [cytoplasm] + phosphate [cytoplasm] + GDP [cytoplasm] + KLMA_30509[Golgi] [Golgi]

1818. KLMA_30539_ERNG_FLI_NG_Cwh41p_complex ER Glycan trimming I
   6 H2O[endoplasmic reticulum] + KLMA_30539_G3M9 [endoplasmic reticulum] => 6 D-glucose[endoplasmic reticulum] + KLMA_30539_G2M9 [endoplasmic reticulum]

1819. KLMA_30539_ERNG_FLII_NG_Rot2p_complex ER Glycan trimming II
   6 H2O[endoplasmic reticulum] + KLMA_30539_G2M9 [endoplasmic reticulum] => 6 D-glucose[endoplasmic reticulum] + KLMA_30539_G1M9 [endoplasmic reticulum]

1820. KLMA_30539_ERNG_FLIII_NG_Rot2p_complex ER Glycan trimming III
   6 H2O[endoplasmic reticulum] + KLMA_30539_G1M9 [endoplasmic reticulum] => 6 D-glucose[endoplasmic reticulum] + KLMA_30539_M9 [endoplasmic reticulum]

1821. KLMA_30539_ERNG_FLIV_NG_Mns1p_complex ER demanosylation I
   6 H2O[endoplasmic reticulum] + KLMA_30539_M9 [endoplasmic reticulum] => 6 D-mannose [endoplasmic reticulum] + KLMA_30539_M8 [endoplasmic reticulum]

1822. KLMA_30539_M8_COPII_TransM_ERGL1B_sec_Sec12p_Sar1p_Sec23p_Sec24p_Bet1p_Bos1p_complex Pre budding complex forming for soluble proteins
   H2O[endoplasmic reticulum] + GTP [endoplasmic reticulum] + KLMA_30539_M8 [endoplasmic reticulum] => H+[endoplasmic reticulum] + GDP [endoplasmic reticulum] + phosphate [endoplasmic reticulum] + KLMA_30539_M8_COP_coated [endoplasmic reticulum]

1823. KLMA_30539_M8_COPII_common_ERGLA_Sec12p_Sar1p_Sec23p_Sec24p_Erv29p COPII formation
   KLMA_30539_M8_COP_coated [endoplasmic reticulum] => KLMA 30539 M8 COP coated [cytoplasm]

1824. KLMA_30539_M8_COPII_common_ERGLA_Ypt1p_Uso1p_bug1p_Bet3p_Bet5p_Trs20p_Trs23p_Trs31p_Trs33p COPII fusion
   H2O [cytoplasm] + GTP [cytoplasm] + KLMA 30539 M8 COP coated [cytoplasm] => H+ [cytoplasm] + phosphate [cytoplasm] + GDP [cytoplasm] + KLMA 30539 M8[Golgi] [Golgi]

1825. KLMA 30539 M9 ERAD misfold sec Kar2p complex
   16 H2O[endoplasmic reticulum] + 16 ATP [endoplasmic reticulum] + KLMA_30539_M9 [endoplasmic reticulum] => 16 H+[endoplasmic reticulum] + 16 phosphate [endoplasmic reticulum] + 16 ADP [endoplasmic reticulum] + KLMA_30539_M9_misf [endoplasmic reticulum]

1826. KLMA_30539_M9_ER demanosylation_s_ERAD3A_sec_Mns1p_complex
   6 H2O[endoplasmic reticulum] + KLMA_30539_M9_misf_G1 [endoplasmic reticulum] => 6 D-mannose [endoplasmic reticulum] + KLMA_30539_M9_misf_G2 [endoplasmic reticulum]

1827. KLMA_30539_M9_ERNG_FL_NG_Htm1p_Pdi1P complex ER demanosylation
   6 H2O[endoplasmic reticulum] + KLMA_30539_M9_misf_G2 [endoplasmic reticulum] => 6 D-mannose [endoplasmic reticulum] + KLMA_30539_M9_misf_G3 [endoplasmic reticulum]

1828. KLMA 30539 M9 cycle accumulation sec acc kar2p complex
   160 H2O[endoplasmic reticulum] + 160 ATP [endoplasmic reticulum] + KLMA_30539_M9_misf2 [endoplasmic reticulum] => 160 H+[endoplasmic reticulum] + 160 phosphate [endoplasmic reticulum] + 160 ADP [endoplasmic reticulum] + KLMA_30539_M9_misfolding_acc [endoplasmic reticulum]

1829. KLMA_30545_ERNG_FLI_NG_Cwh41p_complex ER Glycan trimming I
   5 H2O[endoplasmic reticulum] + KLMA_30545_G3M9 [endoplasmic reticulum] => 5 D-glucose[endoplasmic reticulum] + KLMA_30545_G2M9 [endoplasmic reticulum]

1830. KLMA_30545_ERNG_FLII_NG_Rot2p_complex ER Glycan trimming II
   5 H2O[endoplasmic reticulum] + KLMA_30545_G2M9 [endoplasmic reticulum] => 5 D-glucose[endoplasmic reticulum] + KLMA_30545_G1M9 [endoplasmic reticulum]

1831. KLMA_30545_ERNG_FLIII_NG_Rot2p_complex ER Glycan trimming III
   5 H2O[endoplasmic reticulum] + KLMA_30545_G1M9 [endoplasmic reticulum] => 5 D-glucose[endoplasmic reticulum] + KLMA_30545_M9 [endoplasmic reticulum]

1832. KLMA_30545_ERNG_FLIV_NG_Mns1p_complex ER demanosylation I
   5 H2O[endoplasmic reticulum] + KLMA_30545_M9 [endoplasmic reticulum] => 5 D-mannose [endoplasmic reticulum] + KLMA_30545_M8 [endoplasmic reticulum]

1833. KLMA_30545_M8_COPII_TransM_ERGL1B_sec_Sec12p_Sar1p_Sec23p_Sec24p_Bet1p_Bos1p_complex Pre budding complex forming for soluble proteins
   H2O[endoplasmic reticulum] + GTP [endoplasmic reticulum] + KLMA_30545_M8 [endoplasmic reticulum] => H+[endoplasmic reticulum] + GDP [endoplasmic reticulum] + phosphate [endoplasmic reticulum] + KLMA_30545_M8_COP_coated [endoplasmic reticulum]

1834. KLMA_30545_M8_COPII_common_ERGLA_Sec12p_Sar1p_Sec23p_Sec24p_Erv29p COPII formation
   KLMA_30545_M8_COP_coated [endoplasmic reticulum] => KLMA 30545 M8 COP coated [cytoplasm]

1835. KLMA_30545_M8_COPII_common_ERGLA_Ypt1p_Uso1p_bug1p_Bet3p_Bet5p_Trs20p_Trs23p_Trs31p_Trs33p COPII fusion
   H2O [cytoplasm] + GTP [cytoplasm] + KLMA 30545 M8 COP coated [cytoplasm] => H+ [cytoplasm] + phosphate [cytoplasm] + GDP [cytoplasm] + KLMA 30545 M8[Golgi] [Golgi]

1836. KLMA 30545 M9 ERAD misfold sec Kar2p complex
   10 H2O[endoplasmic reticulum] + 10 ATP [endoplasmic reticulum] + KLMA_30545_M9 [endoplasmic reticulum] => 10 H+[endoplasmic reticulum] + 10 phosphate [endoplasmic reticulum] + 10 ADP [endoplasmic reticulum] + KLMA_30545_M9_misf [endoplasmic reticulum]

1837. KLMA_30545_M9_ER demanosylation_s_ERAD3A_sec_Mns1p_complex
   5 H2O[endoplasmic reticulum] + KLMA_30545_M9_misf_G1 [endoplasmic reticulum] => 5 D-mannose [endoplasmic reticulum] + KLMA_30545_M9_misf_G2 [endoplasmic reticulum]

1838. KLMA_30545_M9_ERNG_FL_NG_Htm1p_Pdi1P complex ER demanosylation
   5 H2O[endoplasmic reticulum] + KLMA_30545_M9_misf_G2 [endoplasmic reticulum] => 5 D-mannose [endoplasmic reticulum] + KLMA_30545_M9_misf_G3 [endoplasmic reticulum]

1839. KLMA 30545 M9 cycle accumulation sec acc kar2p complex
   100 H2O[endoplasmic reticulum] + 100 ATP [endoplasmic reticulum] + KLMA_30545_M9_misf2 [endoplasmic reticulum] => 100 H+[endoplasmic reticulum] + 100 phosphate [endoplasmic reticulum] + 100 ADP [endoplasmic reticulum] + KLMA_30545_M9_misfolding_acc [endoplasmic reticulum]

1840. KLMA 30583 ERAD misfold sec Kar2p complex
   15 H2O[endoplasmic reticulum] + 15 ATP [endoplasmic reticulum] + KLMA_30583 [endoplasmic reticulum] => 15 H+[endoplasmic reticulum] + 15 phosphate [endoplasmic reticulum] + 15 ADP [endoplasmic reticulum] + KLMA_30583_misf [endoplasmic reticulum]

1841. KLMA 30583 cycle accumulation sec acc kar2p complex
   150 H2O[endoplasmic reticulum] + 150 ATP [endoplasmic reticulum] + KLMA_30583_misf2 [endoplasmic reticulum] => 150 H+[endoplasmic reticulum] + 150 phosphate [endoplasmic reticulum] + 150 ADP [endoplasmic reticulum] + KLMA_30583_misfolding_acc [endoplasmic reticulum]

1842. KLMA_30583_COPII_TransM_ERGL1B_sec_Sec12p_Sar1p_Sec23p_Sec24p_Bet1p_Bos1p_complex Pre budding complex forming for soluble proteins
   H2O[endoplasmic reticulum] + GTP [endoplasmic reticulum] + KLMA_30583 [endoplasmic reticulum] => H+[endoplasmic reticulum] + GDP [endoplasmic reticulum] + phosphate [endoplasmic reticulum] + KLMA_30583_COP_coated [endoplasmic reticulum]

1843. KLMA_30583_COPII_common_ERGLA_Sec12p_Sar1p_Sec23p_Sec24p_Erv29p COPII formation
   KLMA_30583_COP_coated [endoplasmic reticulum] => KLMA 30583 COP coated [cytoplasm]

1844. KLMA_30583_COPII_common_ERGLA_Ypt1p_Uso1p_bug1p_Bet3p_Bet5p_Trs20p_Trs23p_Trs31p_Trs33p COPII fusion
   H2O [cytoplasm] + GTP [cytoplasm] + KLMA 30583 COP coated [cytoplasm] => H+ [cytoplasm] + phosphate [cytoplasm] + GDP [cytoplasm] + KLMA_30583[Golgi] [Golgi]

1845. KLMA 30595 ERAD misfold sec Kar2p complex
   17 H2O[endoplasmic reticulum] + 17 ATP [endoplasmic reticulum] + KLMA_30595 [endoplasmic reticulum] => 17 H+[endoplasmic reticulum] + 17 phosphate [endoplasmic reticulum] + 17 ADP [endoplasmic reticulum] + KLMA_30595_misf [endoplasmic reticulum]

1846. KLMA 30595 cycle accumulation sec acc kar2p complex
   170 H2O[endoplasmic reticulum] + 170 ATP [endoplasmic reticulum] + KLMA_30595_misf2 [endoplasmic reticulum] => 170 H+[endoplasmic reticulum] + 170 phosphate [endoplasmic reticulum] + 170 ADP [endoplasmic reticulum] + KLMA_30595_misfolding_acc [endoplasmic reticulum]

1847. KLMA_30595_COPII_TransM_ERGL1B_sec_Sec12p_Sar1p_Sec23p_Sec24p_Bet1p_Bos1p_complex Pre budding complex forming for soluble proteins
   H2O[endoplasmic reticulum] + GTP [endoplasmic reticulum] + KLMA_30595 [endoplasmic reticulum] => H+[endoplasmic reticulum] + GDP [endoplasmic reticulum] + phosphate [endoplasmic reticulum] + KLMA_30595_COP_coated [endoplasmic reticulum]

1848. KLMA_30595_COPII_common_ERGLA_Sec12p_Sar1p_Sec23p_Sec24p_Erv29p COPII formation
   KLMA_30595_COP_coated [endoplasmic reticulum] => KLMA 30595 COP coated [cytoplasm]

1849. KLMA_30595_COPII_common_ERGLA_Ypt1p_Uso1p_bug1p_Bet3p_Bet5p_Trs20p_Trs23p_Trs31p_Trs33p COPII fusion
   H2O [cytoplasm] + GTP [cytoplasm] + KLMA 30595 COP coated [cytoplasm] => H+ [cytoplasm] + phosphate [cytoplasm] + GDP [cytoplasm] + KLMA_30595[Golgi] [Golgi]

1850. KLMA 30601 ERAD misfold sec Kar2p complex
   14 H2O[endoplasmic reticulum] + 14 ATP [endoplasmic reticulum] + KLMA_30601 [endoplasmic reticulum] => 14 H+[endoplasmic reticulum] + 14 phosphate [endoplasmic reticulum] + 14 ADP [endoplasmic reticulum] + KLMA_30601_misf [endoplasmic reticulum]

1851. KLMA 30601 cycle accumulation sec acc kar2p complex
   140 H2O[endoplasmic reticulum] + 140 ATP [endoplasmic reticulum] + KLMA_30601_misf2 [endoplasmic reticulum] => 140 H+[endoplasmic reticulum] + 140 phosphate [endoplasmic reticulum] + 140 ADP [endoplasmic reticulum] + KLMA_30601_misfolding_acc [endoplasmic reticulum]

1852. KLMA_30601_COPII_TransM_ERGL1B_sec_Sec12p_Sar1p_Sec23p_Sec24p_Bet1p_Bos1p_complex Pre budding complex forming for soluble proteins
   H2O[endoplasmic reticulum] + GTP [endoplasmic reticulum] + KLMA_30601 [endoplasmic reticulum] => H+[endoplasmic reticulum] + GDP [endoplasmic reticulum] + phosphate [endoplasmic reticulum] + KLMA_30601_COP_coated [endoplasmic reticulum]

1853. KLMA_30601_COPII_common_ERGLA_Sec12p_Sar1p_Sec23p_Sec24p_Erv29p COPII formation
   KLMA_30601_COP_coated [endoplasmic reticulum] => KLMA 30601 COP coated [cytoplasm]

1854. KLMA_30601_COPII_common_ERGLA_Ypt1p_Uso1p_bug1p_Bet3p_Bet5p_Trs20p_Trs23p_Trs31p_Trs33p COPII fusion
   H2O [cytoplasm] + GTP [cytoplasm] + KLMA 30601 COP coated [cytoplasm] => H+ [cytoplasm] + phosphate [cytoplasm] + GDP [cytoplasm] + KLMA_30601[Golgi] [Golgi]

1855. KLMA 30607 ERAD misfold sec Kar2p complex
   17 H2O[endoplasmic reticulum] + 17 ATP [endoplasmic reticulum] + KLMA_30607 [endoplasmic reticulum] => 17 H+[endoplasmic reticulum] + 17 phosphate [endoplasmic reticulum] + 17 ADP [endoplasmic reticulum] + KLMA_30607_misf [endoplasmic reticulum]

1856. KLMA 30607 cycle accumulation sec acc kar2p complex
   170 H2O[endoplasmic reticulum] + 170 ATP [endoplasmic reticulum] + KLMA_30607_misf2 [endoplasmic reticulum] => 170 H+[endoplasmic reticulum] + 170 phosphate [endoplasmic reticulum] + 170 ADP [endoplasmic reticulum] + KLMA_30607_misfolding_acc [endoplasmic reticulum]

1857. KLMA_30607_COPII_TransM_ERGL1B_sec_Sec12p_Sar1p_Sec23p_Sec24p_Bet1p_Bos1p_complex Pre budding complex forming for soluble proteins
   H2O[endoplasmic reticulum] + GTP [endoplasmic reticulum] + KLMA_30607 [endoplasmic reticulum] => H+[endoplasmic reticulum] + GDP [endoplasmic reticulum] + phosphate [endoplasmic reticulum] + KLMA_30607_COP_coated [endoplasmic reticulum]

1858. KLMA_30607_COPII_common_ERGLA_Sec12p_Sar1p_Sec23p_Sec24p_Erv29p COPII formation
   KLMA_30607_COP_coated [endoplasmic reticulum] => KLMA 30607 COP coated [cytoplasm]

1859. KLMA_30607_COPII_common_ERGLA_Ypt1p_Uso1p_bug1p_Bet3p_Bet5p_Trs20p_Trs23p_Trs31p_Trs33p COPII fusion
   H2O [cytoplasm] + GTP [cytoplasm] + KLMA 30607 COP coated [cytoplasm] => H+ [cytoplasm] + phosphate [cytoplasm] + GDP [cytoplasm] + KLMA_30607[Golgi] [Golgi]

1860. KLMA_30617_ERNG_FLI_NG_Cwh41p_complex ER Glycan trimming I
   2 H2O[endoplasmic reticulum] + KLMA_30617_G3M9 [endoplasmic reticulum] => 2 D-glucose[endoplasmic reticulum] + KLMA_30617_G2M9 [endoplasmic reticulum]

1861. KLMA_30617_ERNG_FLII_NG_Rot2p_complex ER Glycan trimming II
   2 H2O[endoplasmic reticulum] + KLMA_30617_G2M9 [endoplasmic reticulum] => 2 D-glucose[endoplasmic reticulum] + KLMA_30617_G1M9 [endoplasmic reticulum]

1862. KLMA_30617_ERNG_FLIII_NG_Rot2p_complex ER Glycan trimming III
   2 H2O[endoplasmic reticulum] + KLMA_30617_G1M9 [endoplasmic reticulum] => 2 D-glucose[endoplasmic reticulum] + KLMA_30617_M9 [endoplasmic reticulum]

1863. KLMA_30617_ERNG_FLIV_NG_Mns1p_complex ER demanosylation I
   2 H2O[endoplasmic reticulum] + KLMA_30617_M9 [endoplasmic reticulum] => 2 D-mannose [endoplasmic reticulum] + KLMA_30617_M8 [endoplasmic reticulum]

1864. KLMA_30617_M8_COPII_TransM_ERGL1B_sec_Sec12p_Sar1p_Sec23p_Sec24p_Bet1p_Bos1p_complex Pre budding complex forming for soluble proteins
   H2O[endoplasmic reticulum] + GTP [endoplasmic reticulum] + KLMA_30617_M8 [endoplasmic reticulum] => H+[endoplasmic reticulum] + GDP [endoplasmic reticulum] + phosphate [endoplasmic reticulum] + KLMA_30617_M8_COP_coated [endoplasmic reticulum]

1865. KLMA_30617_M8_COPII_common_ERGLA_Sec12p_Sar1p_Sec23p_Sec24p_Erv29p COPII formation
   KLMA_30617_M8_COP_coated [endoplasmic reticulum] => KLMA 30617 M8 COP coated [cytoplasm]

1866. KLMA_30617_M8_COPII_common_ERGLA_Ypt1p_Uso1p_bug1p_Bet3p_Bet5p_Trs20p_Trs23p_Trs31p_Trs33p COPII fusion
   H2O [cytoplasm] + GTP [cytoplasm] + KLMA 30617 M8 COP coated [cytoplasm] => H+ [cytoplasm] + phosphate [cytoplasm] + GDP [cytoplasm] + KLMA 30617 M8[Golgi] [Golgi]

1867. KLMA 30617 M9 ERAD misfold sec Kar2p complex
   10 H2O[endoplasmic reticulum] + 10 ATP [endoplasmic reticulum] + KLMA_30617_M9 [endoplasmic reticulum] => 10 H+[endoplasmic reticulum] + 10 phosphate [endoplasmic reticulum] + 10 ADP [endoplasmic reticulum] + KLMA_30617_M9_misf [endoplasmic reticulum]

1868. KLMA_80337_GPI_GPI transfer using sugar and lipid dispatched from misfolded GPI protein_GPIR_complex
   6-O-2-O-alpha-D-mannosyl-(1-2)-{alpha-D-mannosyl-2-O-((2-aminoethyl)phosphoryl)-(1-2)-alpha-D-mannosyl-(1-6)-2-O-((2-aminoethyl)phosphoryl)-alpha-D-mannosyl-(1-4)-alpha-D-glucosaminyl}-O-inositol-P-ceramide C (C26) [endoplasmic reticulum] + KLMA_80337 [endoplasmic reticulum] => H2O[endoplasmic reticulum] + KLMA_80337_GPI_G6 [endoplasmic reticulum]

1869. KLMA 80337 GPI G6 ERAD misfold sec Kar2p complex
   2 H2O[endoplasmic reticulum] + 2 ATP [endoplasmic reticulum] + KLMA_80337_GPI_G6 [endoplasmic reticulum] => 2 H+[endoplasmic reticulum] + 2 phosphate [endoplasmic reticulum] + 2 ADP [endoplasmic reticulum] + KLMA_80337_GPI_G6_misf [endoplasmic reticulum]

1870. KLMA_80337_GPI_G6_COPII_GPI_ERGL1C_sec_Sec12p_Sar1p_Sec23p_Sec24p_Emp24p_Erp1p_Erp2p_Erv25p_Bos1p_Bet1p_complex Pre budding complex forming for GPI-anchored proteins
   H2O[endoplasmic reticulum] + GTP [endoplasmic reticulum] + KLMA_80337_GPI_G6 [endoplasmic reticulum] => H+[endoplasmic reticulum] + GDP [endoplasmic reticulum] + phosphate [endoplasmic reticulum] + KLMA_80337_GPI_G6_GPI_G1_COP [endoplasmic reticulum]

1871. KLMA_80337_GPI_G6_COPII_GPI_ERGLB_Sec13p_Sec31p_Sec16p_Sed4p_Sec5p_Sec17p COPII formation
   KLMA_80337_GPI_G6_GPI_G1_COP [endoplasmic reticulum] => KLMA 80337 GPI G6 GPI G2 COP [cytoplasm]

1872. KLMA_80337_GPI_G6_COPII_GPI_ERGLB_Ypt1p_Uso1p_bug1p_Bet3p_Bet5p_Trs20p_Trs23p_Trs31p_Trs33p COPII fusion
   H2O [cytoplasm] + GTP [cytoplasm] + KLMA 80337 GPI G6 GPI G2 COP [cytoplasm] => H+ [cytoplasm] + phosphate [cytoplasm] + GDP [cytoplasm] + KLMA 80337 GPI G6[Golgi] [Golgi]

1873. KLMA_30617_M9_ER demanosylation_s_ERAD3A_sec_Mns1p_complex
   2 H2O[endoplasmic reticulum] + KLMA_30617_M9_misf_G1 [endoplasmic reticulum] => 2 D-mannose [endoplasmic reticulum] + KLMA_30617_M9_misf_G2 [endoplasmic reticulum]

1874. KLMA_30617_M9_ERNG_FL_NG_Htm1p_Pdi1P complex ER demanosylation
   2 H2O[endoplasmic reticulum] + KLMA_30617_M9_misf_G2 [endoplasmic reticulum] => 2 D-mannose [endoplasmic reticulum] + KLMA_30617_M9_misf_G3 [endoplasmic reticulum]

1875. KLMA 30617 M9 cycle accumulation sec acc kar2p complex
   100 H2O[endoplasmic reticulum] + 100 ATP [endoplasmic reticulum] + KLMA_30617_M9_misf2 [endoplasmic reticulum] => 100 H+[endoplasmic reticulum] + 100 phosphate [endoplasmic reticulum] + 100 ADP [endoplasmic reticulum] + KLMA_30617_M9_misfolding_acc [endoplasmic reticulum]

1876. KLMA 30728 ERAD misfold sec Kar2p complex
   14 H2O[endoplasmic reticulum] + 14 ATP [endoplasmic reticulum] + KLMA_30728 [endoplasmic reticulum] => 14 H+[endoplasmic reticulum] + 14 phosphate [endoplasmic reticulum] + 14 ADP [endoplasmic reticulum] + KLMA_30728_misf [endoplasmic reticulum]

1877. KLMA 30728 cycle accumulation sec acc kar2p complex
   140 H2O[endoplasmic reticulum] + 140 ATP [endoplasmic reticulum] + KLMA_30728_misf2 [endoplasmic reticulum] => 140 H+[endoplasmic reticulum] + 140 phosphate [endoplasmic reticulum] + 140 ADP [endoplasmic reticulum] + KLMA_30728_misfolding_acc [endoplasmic reticulum]

1878. KLMA_30728_COPII_TransM_ERGL1B_sec_Sec12p_Sar1p_Sec23p_Sec24p_Bet1p_Bos1p_complex Pre budding complex forming for soluble proteins
   H2O[endoplasmic reticulum] + GTP [endoplasmic reticulum] + KLMA_30728 [endoplasmic reticulum] => H+[endoplasmic reticulum] + GDP [endoplasmic reticulum] + phosphate [endoplasmic reticulum] + KLMA_30728_COP_coated [endoplasmic reticulum]

1879. KLMA_30728_COPII_common_ERGLA_Sec12p_Sar1p_Sec23p_Sec24p_Erv29p COPII formation
   KLMA_30728_COP_coated [endoplasmic reticulum] => KLMA 30728 COP coated [cytoplasm]

1880. KLMA_30728_COPII_common_ERGLA_Ypt1p_Uso1p_bug1p_Bet3p_Bet5p_Trs20p_Trs23p_Trs31p_Trs33p COPII fusion
   H2O [cytoplasm] + GTP [cytoplasm] + KLMA 30728 COP coated [cytoplasm] => H+ [cytoplasm] + phosphate [cytoplasm] + GDP [cytoplasm] + KLMA_30728[Golgi] [Golgi]

1881. KLMA_40003_GPI_removal of the unsaturated acyl chain at the sn-2 position of diacylglycerol to form lyso-GPI_Per1p
   H2O[endoplasmic reticulum] + KLMA_40003_GPI_G2 [endoplasmic reticulum] => oleate [endoplasmic reticulum] + KLMA_40003_GPI_G3 [endoplasmic reticulum]

1882. KLMA_40003_GPI_C26 saturated acyl chain is transferred to the sn-2 position_Gup1p
   hexacosanoyl-CoA [endoplasmic reticulum] + KLMA_40003_GPI_G3 [endoplasmic reticulum] => H+[endoplasmic reticulum] + coenzyme A[endoplasmic reticulum] + KLMA_40003_GPI_G4 [endoplasmic reticulum]

1883. KLMA_40003_GPI_the lipid moiety is further changed to ceramide consisting of PHS with a hydroxy-C26 fatty acid_Cwh43p_Gpi7p_Mcd4p_complex
   ceramide-3(C26) [endoplasmic reticulum] + KLMA_40003_GPI_G4 [endoplasmic reticulum] => 1,2-diacyl-sn-glycerol[endoplasmic reticulum] + KLMA_40003_GPI_G5 [endoplasmic reticulum]

1884. KLMA_40003_GPI_removes a PEtN on the second mannose_Ted1p
   H2O[endoplasmic reticulum] + KLMA_40003_GPI_G5 [endoplasmic reticulum] => O-phosphoethanolamine [endoplasmic reticulum] + KLMA_40003_GPI_G6 [endoplasmic reticulum]

1885. KLMA_40003_GPI_G6_OG_M1_M9_ER demanosylation_s_ERAD3A_sec_Mns1p_complex
   11 H2O[endoplasmic reticulum] + KLMA_40003_GPI_G6_OG_M1_M9_misf_G1 [endoplasmic reticulum] => 11 D-mannose [endoplasmic reticulum] + KLMA_40003_GPI_G6_OG_M1_M9_misf_G2 [endoplasmic reticulum]

1886. KLMA_40003_GPI_G6_OG_M1_M9_ERNG_FL_NG_Htm1p_Pdi1P complex ER demanosylation
   11 H2O[endoplasmic reticulum] + KLMA_40003_GPI_G6_OG_M1_M9_misf_G2 [endoplasmic reticulum] => 11 D-mannose [endoplasmic reticulum] + KLMA_40003_GPI_G6_OG_M1_M9_misf_G3 [endoplasmic reticulum]

1887. KLMA 40003 GPI G6 OG M1 M9 GPImisfoldII
   H2O[endoplasmic reticulum] + KLMA_40003_GPI_G6_OG_M1_M9_misf_G3 [endoplasmic reticulum] => 6-O-2-O-alpha-D-mannosyl-(1-2)-{alpha-D-mannosyl-2-O-((2-aminoethyl)phosphoryl)-(1-2)-alpha-D-mannosyl-(1-6)-2-O-((2-aminoethyl)phosphoryl)-alpha-D-mannosyl-(1-4)-alpha-D-glucosaminyl}-O-inositol-P-ceramide C (C26) [endoplasmic reticulum] + KLMA_40003_GPI_G6_OG_M1_M9_misf_G4 [endoplasmic reticulum]

1888. KLMA_50394_GPI_GPI transfer using sugar and lipid dispatched from misfolded GPI protein_GPIR_complex
   6-O-2-O-alpha-D-mannosyl-(1-2)-{alpha-D-mannosyl-2-O-((2-aminoethyl)phosphoryl)-(1-2)-alpha-D-mannosyl-(1-6)-2-O-((2-aminoethyl)phosphoryl)-alpha-D-mannosyl-(1-4)-alpha-D-glucosaminyl}-O-inositol-P-ceramide C (C26) [endoplasmic reticulum] + KLMA_50394 [endoplasmic reticulum] => H2O[endoplasmic reticulum] + KLMA_50394_GPI_G6 [endoplasmic reticulum]

1889. KLMA_50394_GPI_G6_ERNG_NG_OSTC_complex ER N-glycosylation
   Glucose(3)Mannose(9)GlucoseNAc(2)-PP-dolichol [endoplasmic reticulum] + KLMA_50394_GPI_G6 [endoplasmic reticulum] => dolichyl phosphate[endoplasmic reticulum] + KLMA_50394_GPI_G6_G3M9 [endoplasmic reticulum]

1890. KLMA_50394_GPI_G6_ERNG_FLI_NG_Cwh41p_complex ER Glycan trimming I
   H2O[endoplasmic reticulum] + KLMA_50394_GPI_G6_G3M9 [endoplasmic reticulum] => D-glucose[endoplasmic reticulum] + KLMA_50394_GPI_G6_G2M9 [endoplasmic reticulum]

1891. KLMA_50394_GPI_G6_ERNG_FLII_NG_Rot2p_complex ER Glycan trimming II
   H2O[endoplasmic reticulum] + KLMA_50394_GPI_G6_G2M9 [endoplasmic reticulum] => D-glucose[endoplasmic reticulum] + KLMA_50394_GPI_G6_G1M9 [endoplasmic reticulum]

1892. KLMA_50394_GPI_G6_ERNG_FLIII_NG_Rot2p_complex ER Glycan trimming III
   H2O[endoplasmic reticulum] + KLMA_50394_GPI_G6_G1M9 [endoplasmic reticulum] => D-glucose[endoplasmic reticulum] + KLMA_50394_GPI_G6_M9 [endoplasmic reticulum]

1893. KLMA_50394_GPI_G6_ERNG_FLIV_NG_Mns1p_complex ER demanosylation I
   H2O[endoplasmic reticulum] + KLMA_50394_GPI_G6_M9 [endoplasmic reticulum] => D-mannose [endoplasmic reticulum] + KLMA_50394_GPI_G6_M8 [endoplasmic reticulum]

1894. KLMA_50394_GPI_G6_M8_COPII_GPI_ERGL1C_sec_Sec12p_Sar1p_Sec23p_Sec24p_Emp24p_Erp1p_Erp2p_Erv25p_Bos1p_Bet1p_complex Pre budding complex forming for GPI-anchored proteins
   H2O[endoplasmic reticulum] + GTP [endoplasmic reticulum] + KLMA_50394_GPI_G6_M8 [endoplasmic reticulum] => H+[endoplasmic reticulum] + GDP [endoplasmic reticulum] + phosphate [endoplasmic reticulum] + KLMA_50394_GPI_G6_M8_GPI_G1_COP [endoplasmic reticulum]

1895. KLMA_50394_GPI_G6_M8_COPII_GPI_ERGLB_Sec13p_Sec31p_Sec16p_Sed4p_Sec5p_Sec17p COPII formation
   KLMA_50394_GPI_G6_M8_GPI_G1_COP [endoplasmic reticulum] => KLMA 50394 GPI G6 M8 GPI G2 COP [cytoplasm]

1896. KLMA_50394_GPI_G6_M8_COPII_GPI_ERGLB_Ypt1p_Uso1p_bug1p_Bet3p_Bet5p_Trs20p_Trs23p_Trs31p_Trs33p COPII fusion
   H2O [cytoplasm] + GTP [cytoplasm] + KLMA 50394 GPI G6 M8 GPI G2 COP [cytoplasm] => H+ [cytoplasm] + phosphate [cytoplasm] + GDP [cytoplasm] + KLMA 50394 GPI G6 M8[Golgi] [Golgi]

1897. KLMA 50394 GPI G6 M9 ERAD misfold sec Kar2p complex
   4 H2O[endoplasmic reticulum] + 4 ATP [endoplasmic reticulum] + KLMA_50394_GPI_G6_M9 [endoplasmic reticulum] => 4 H+[endoplasmic reticulum] + 4 phosphate [endoplasmic reticulum] + 4 ADP [endoplasmic reticulum] + KLMA_50394_GPI_G6_M9_misf [endoplasmic reticulum]

1898. KLMA 40003 GPI G6 OG M1 M9 cycle accumulation sec acc kar2p complex
   120 H2O[endoplasmic reticulum] + 120 ATP [endoplasmic reticulum] + KLMA_40003_GPI_G6_OG_M1_M9_misf2 [endoplasmic reticulum] => 120 H+[endoplasmic reticulum] + 120 phosphate [endoplasmic reticulum] + 120 ADP [endoplasmic reticulum] + KLMA_40003_GPI_G6_OG_M1_M9_misfolding_acc [endoplasmic reticulum]

1899. KLMA 40006 ERAD misfold sec Kar2p complex
   13 H2O[endoplasmic reticulum] + 13 ATP [endoplasmic reticulum] + KLMA_40006 [endoplasmic reticulum] => 13 H+[endoplasmic reticulum] + 13 phosphate [endoplasmic reticulum] + 13 ADP [endoplasmic reticulum] + KLMA_40006_misf [endoplasmic reticulum]

1900. KLMA 40006 cycle accumulation sec acc kar2p complex
   130 H2O[endoplasmic reticulum] + 130 ATP [endoplasmic reticulum] + KLMA_40006_misf2 [endoplasmic reticulum] => 130 H+[endoplasmic reticulum] + 130 phosphate [endoplasmic reticulum] + 130 ADP [endoplasmic reticulum] + KLMA_40006_misfolding_acc [endoplasmic reticulum]

1901. KLMA_40006_COPII_TransM_ERGL1B_sec_Sec12p_Sar1p_Sec23p_Sec24p_Bet1p_Bos1p_complex Pre budding complex forming for soluble proteins
   H2O[endoplasmic reticulum] + GTP [endoplasmic reticulum] + KLMA_40006 [endoplasmic reticulum] => H+[endoplasmic reticulum] + GDP [endoplasmic reticulum] + phosphate [endoplasmic reticulum] + KLMA_40006_COP_coated [endoplasmic reticulum]

1902. KLMA_40006_COPII_common_ERGLA_Sec12p_Sar1p_Sec23p_Sec24p_Erv29p COPII formation
   KLMA_40006_COP_coated [endoplasmic reticulum] => KLMA 40006 COP coated [cytoplasm]

1903. KLMA_40006_COPII_common_ERGLA_Ypt1p_Uso1p_bug1p_Bet3p_Bet5p_Trs20p_Trs23p_Trs31p_Trs33p COPII fusion
   H2O [cytoplasm] + GTP [cytoplasm] + KLMA 40006 COP coated [cytoplasm] => H+ [cytoplasm] + phosphate [cytoplasm] + GDP [cytoplasm] + KLMA_40006[Golgi] [Golgi]

1904. KLMA_40009_ERNG_FLI_NG_Cwh41p_complex ER Glycan trimming I
   2 H2O[endoplasmic reticulum] + KLMA_40009_G3M9 [endoplasmic reticulum] => 2 D-glucose[endoplasmic reticulum] + KLMA_40009_G2M9 [endoplasmic reticulum]

1905. KLMA_40009_ERNG_FLII_NG_Rot2p_complex ER Glycan trimming II
   2 H2O[endoplasmic reticulum] + KLMA_40009_G2M9 [endoplasmic reticulum] => 2 D-glucose[endoplasmic reticulum] + KLMA_40009_G1M9 [endoplasmic reticulum]

1906. KLMA_40009_ERNG_FLIII_NG_Rot2p_complex ER Glycan trimming III
   2 H2O[endoplasmic reticulum] + KLMA_40009_G1M9 [endoplasmic reticulum] => 2 D-glucose[endoplasmic reticulum] + KLMA_40009_M9 [endoplasmic reticulum]

1907. KLMA_40009_ERNG_FLIV_NG_Mns1p_complex ER demanosylation I
   2 H2O[endoplasmic reticulum] + KLMA_40009_M9 [endoplasmic reticulum] => 2 D-mannose [endoplasmic reticulum] + KLMA_40009_M8 [endoplasmic reticulum]

1908. KLMA_40009_M8_COPII_TransM_ERGL1B_sec_Sec12p_Sar1p_Sec23p_Sec24p_Bet1p_Bos1p_complex Pre budding complex forming for soluble proteins
   H2O[endoplasmic reticulum] + GTP [endoplasmic reticulum] + KLMA_40009_M8 [endoplasmic reticulum] => H+[endoplasmic reticulum] + GDP [endoplasmic reticulum] + phosphate [endoplasmic reticulum] + KLMA_40009_M8_COP_coated [endoplasmic reticulum]

1909. KLMA_40009_M8_COPII_common_ERGLA_Sec12p_Sar1p_Sec23p_Sec24p_Erv29p COPII formation
   KLMA_40009_M8_COP_coated [endoplasmic reticulum] => KLMA 40009 M8 COP coated [cytoplasm]

1910. KLMA_40009_M8_COPII_common_ERGLA_Ypt1p_Uso1p_bug1p_Bet3p_Bet5p_Trs20p_Trs23p_Trs31p_Trs33p COPII fusion
   H2O [cytoplasm] + GTP [cytoplasm] + KLMA 40009 M8 COP coated [cytoplasm] => H+ [cytoplasm] + phosphate [cytoplasm] + GDP [cytoplasm] + KLMA 40009 M8[Golgi] [Golgi]

1911. KLMA 40009 M9 ERAD misfold sec Kar2p complex
   17 H2O[endoplasmic reticulum] + 17 ATP [endoplasmic reticulum] + KLMA_40009_M9 [endoplasmic reticulum] => 17 H+[endoplasmic reticulum] + 17 phosphate [endoplasmic reticulum] + 17 ADP [endoplasmic reticulum] + KLMA_40009_M9_misf [endoplasmic reticulum]

1912. KLMA_40009_M9_ER demanosylation_s_ERAD3A_sec_Mns1p_complex
   2 H2O[endoplasmic reticulum] + KLMA_40009_M9_misf_G1 [endoplasmic reticulum] => 2 D-mannose [endoplasmic reticulum] + KLMA_40009_M9_misf_G2 [endoplasmic reticulum]

1913. KLMA_40009_M9_ERNG_FL_NG_Htm1p_Pdi1P complex ER demanosylation
   2 H2O[endoplasmic reticulum] + KLMA_40009_M9_misf_G2 [endoplasmic reticulum] => 2 D-mannose [endoplasmic reticulum] + KLMA_40009_M9_misf_G3 [endoplasmic reticulum]

1914. KLMA 40009 M9 cycle accumulation sec acc kar2p complex
   170 H2O[endoplasmic reticulum] + 170 ATP [endoplasmic reticulum] + KLMA_40009_M9_misf2 [endoplasmic reticulum] => 170 H+[endoplasmic reticulum] + 170 phosphate [endoplasmic reticulum] + 170 ADP [endoplasmic reticulum] + KLMA_40009_M9_misfolding_acc [endoplasmic reticulum]

1915. KLMA_40019_ERNG_FLI_NG_Cwh41p_complex ER Glycan trimming I
   6 H2O[endoplasmic reticulum] + KLMA_40019_G3M9 [endoplasmic reticulum] => 6 D-glucose[endoplasmic reticulum] + KLMA_40019_G2M9 [endoplasmic reticulum]

1916. KLMA_40019_ERNG_FLII_NG_Rot2p_complex ER Glycan trimming II
   6 H2O[endoplasmic reticulum] + KLMA_40019_G2M9 [endoplasmic reticulum] => 6 D-glucose[endoplasmic reticulum] + KLMA_40019_G1M9 [endoplasmic reticulum]

1917. KLMA_40019_ERNG_FLIII_NG_Rot2p_complex ER Glycan trimming III
   6 H2O[endoplasmic reticulum] + KLMA_40019_G1M9 [endoplasmic reticulum] => 6 D-glucose[endoplasmic reticulum] + KLMA_40019_M9 [endoplasmic reticulum]

1918. KLMA_40019_ERNG_FLIV_NG_Mns1p_complex ER demanosylation I
   6 H2O[endoplasmic reticulum] + KLMA_40019_M9 [endoplasmic reticulum] => 6 D-mannose [endoplasmic reticulum] + KLMA_40019_M8 [endoplasmic reticulum]

1919. KLMA_40019_M8_COPII_TransM_ERGL1B_sec_Sec12p_Sar1p_Sec23p_Sec24p_Bet1p_Bos1p_complex Pre budding complex forming for soluble proteins
   H2O[endoplasmic reticulum] + GTP [endoplasmic reticulum] + KLMA_40019_M8 [endoplasmic reticulum] => H+[endoplasmic reticulum] + GDP [endoplasmic reticulum] + phosphate [endoplasmic reticulum] + KLMA_40019_M8_COP_coated [endoplasmic reticulum]

1920. KLMA_40019_M8_COPII_common_ERGLA_Sec12p_Sar1p_Sec23p_Sec24p_Erv29p COPII formation
   KLMA_40019_M8_COP_coated [endoplasmic reticulum] => KLMA 40019 M8 COP coated [cytoplasm]

1921. KLMA_40019_M8_COPII_common_ERGLA_Ypt1p_Uso1p_bug1p_Bet3p_Bet5p_Trs20p_Trs23p_Trs31p_Trs33p COPII fusion
   H2O [cytoplasm] + GTP [cytoplasm] + KLMA 40019 M8 COP coated [cytoplasm] => H+ [cytoplasm] + phosphate [cytoplasm] + GDP [cytoplasm] + KLMA 40019 M8[Golgi] [Golgi]

1922. KLMA 40019 M9 ERAD misfold sec Kar2p complex
   14 H2O[endoplasmic reticulum] + 14 ATP [endoplasmic reticulum] + KLMA_40019_M9 [endoplasmic reticulum] => 14 H+[endoplasmic reticulum] + 14 phosphate [endoplasmic reticulum] + 14 ADP [endoplasmic reticulum] + KLMA_40019_M9_misf [endoplasmic reticulum]

1923. KLMA_40019_M9_ER demanosylation_s_ERAD3A_sec_Mns1p_complex
   6 H2O[endoplasmic reticulum] + KLMA_40019_M9_misf_G1 [endoplasmic reticulum] => 6 D-mannose [endoplasmic reticulum] + KLMA_40019_M9_misf_G2 [endoplasmic reticulum]

1924. KLMA_40019_M9_ERNG_FL_NG_Htm1p_Pdi1P complex ER demanosylation
   6 H2O[endoplasmic reticulum] + KLMA_40019_M9_misf_G2 [endoplasmic reticulum] => 6 D-mannose [endoplasmic reticulum] + KLMA_40019_M9_misf_G3 [endoplasmic reticulum]

1925. KLMA 40019 M9 cycle accumulation sec acc kar2p complex
   140 H2O[endoplasmic reticulum] + 140 ATP [endoplasmic reticulum] + KLMA_40019_M9_misf2 [endoplasmic reticulum] => 140 H+[endoplasmic reticulum] + 140 phosphate [endoplasmic reticulum] + 140 ADP [endoplasmic reticulum] + KLMA_40019_M9_misfolding_acc [endoplasmic reticulum]

1926. KLMA_40070_GPI_removal of the unsaturated acyl chain at the sn-2 position of diacylglycerol to form lyso-GPI_Per1p
   H2O[endoplasmic reticulum] + KLMA_40070_GPI_G2 [endoplasmic reticulum] => oleate [endoplasmic reticulum] + KLMA_40070_GPI_G3 [endoplasmic reticulum]

1927. KLMA_40070_GPI_C26 saturated acyl chain is transferred to the sn-2 position_Gup1p
   hexacosanoyl-CoA [endoplasmic reticulum] + KLMA_40070_GPI_G3 [endoplasmic reticulum] => H+[endoplasmic reticulum] + coenzyme A[endoplasmic reticulum] + KLMA_40070_GPI_G4 [endoplasmic reticulum]

1928. KLMA_40070_GPI_the lipid moiety is further changed to ceramide consisting of PHS with a hydroxy-C26 fatty acid_Cwh43p_Gpi7p_Mcd4p_complex
   ceramide-3(C26) [endoplasmic reticulum] + KLMA_40070_GPI_G4 [endoplasmic reticulum] => 1,2-diacyl-sn-glycerol[endoplasmic reticulum] + KLMA_40070_GPI_G5 [endoplasmic reticulum]

1929. KLMA_40070_GPI_removes a PEtN on the second mannose_Ted1p
   H2O[endoplasmic reticulum] + KLMA_40070_GPI_G5 [endoplasmic reticulum] => O-phosphoethanolamine [endoplasmic reticulum] + KLMA_40070_GPI_G6 [endoplasmic reticulum]

1930. KLMA_40070_GPI_G6_M9_ER demanosylation_s_ERAD3A_sec_Mns1p_complex
   4 H2O[endoplasmic reticulum] + KLMA_40070_GPI_G6_M9_misf_G1 [endoplasmic reticulum] => 4 D-mannose [endoplasmic reticulum] + KLMA_40070_GPI_G6_M9_misf_G2 [endoplasmic reticulum]

1931. KLMA_40070_GPI_G6_M9_ERNG_FL_NG_Htm1p_Pdi1P complex ER demanosylation
   4 H2O[endoplasmic reticulum] + KLMA_40070_GPI_G6_M9_misf_G2 [endoplasmic reticulum] => 4 D-mannose [endoplasmic reticulum] + KLMA_40070_GPI_G6_M9_misf_G3 [endoplasmic reticulum]

Subsystem: Transport